One subsystem of Path2Models BMID000000142255, a genome-scale metabolic model of Helicobacter pylori (strain Cuz20): 2 reactions and 1 gene.
The model assigns no subsystems; reactions are grouped by the KEGG pathway of their KEGG reaction, so a group may be only a fragment of its pathway. Arrows are two-way because the pipeline did not curate directions.

1. L-tyrosine:2-oxoglutarate aminotransferase, EC 2.6.1.1, 2.6.1.5, 2.6.1.57, 2.6.1.9
   2-oxoglutarate + L-tyrosine zwitterion ⇌ 3-(4-hydroxyphenyl)pyruvate + L-glutamate  (intracellular)
   Genes: HPCU_03630

2. L-Tyrosine:oxygen oxidoreductase (deaminating), EC 1.4.3.2
   H(+) + H2O + dioxygen + L-tyrosine zwitterion ⇌ H(+) + NH4(+) + 3-(4-hydroxyphenyl)pyruvate + hydrogen peroxide  (intracellular)
   Genes: HPCU_03630

Subsystem: Isoquinoline alkaloid biosynthesis